One subsystem of Path2Models BMID000000141165, a genome-scale metabolic model of Plasmodium falciparum (isolate Dd2): 1 reaction and 1 gene.
The model assigns no subsystems; reactions are grouped by the KEGG pathway of their KEGG reaction, so a group may be only a fragment of its pathway. Arrows are two-way because the pipeline did not curate directions.

1. 2-Hydroxybutane-1,2,4-tricarboxylate hydro-lyase, EC 4.2.1.114, 4.2.1.36, 4.2.1.79
   H2O + but-1-ene-1,2,4-tricarboxylate <=> (2R)-homocitrate  (intracellular)
   Genes: PFDG_02678
   KEGG R03444

Subsystem: Lysine biosynthesis